2702.97 (emmamglass/bacterialvaginosis_interactions): D-Glutamine and D-glutamate metabolism
Organism: Gardnerella vaginalis
3 reactions and 4 genes.
The model file names no subsystems; reactions are grouped by the subsystem or pathway that their identifiers have in BiGG, VMH, KEGG or MetaCyc, so a group may be only a fragment of its pathway.
Gene identifiers with a prefix, such as gvg:HMPREF0421_20475, appear to be sequence matches in KEGG and can belong to other species.

1. UDP-N-acetylmuramate:L-alanine ligase (ADP-forming) (rxn02286_c), EC 6.3.2.8
   ATP + L-Alanine + UDP-MurNAc -> UDP-N-acetylmuramoyl-L-alanine + ADP + Phosphate + H+  (cytosol)
   Genes: gvg:HMPREF0421_20475

2. UDP-N-acetylmuramoyl-L-alanine:D-glutamate ligase(ADP-forming) (rxn02008_c), EC 6.3.2.9
   D-Glutamate + UDP-N-acetylmuramoyl-L-alanine + ATP -> UDP-N-acetylmuramoyl-L-alanyl-D-glutamate + ADP + Phosphate + H+  (cytosol)
   Genes: gvg:HMPREF0421_20472 or teh:GKE56_06805

3. Glutamate Racemase (rxn00193_c), EC 5.1.1.3
   L-Glutamate <-> D-Glutamate  (cytosol)
   Genes: gvg:HMPREF0421_20490